29380.14 (emmamglass/ProbioticsAndWomensHealth): Thiamine metabolism
Organism: Staphylococcus caprae
11 reactions and 13 genes.
The model file names no subsystems; reactions are grouped by the subsystem or pathway that their identifiers have in BiGG, VMH, KEGG or MetaCyc, so a group may be only a fragment of its pathway.
Gene identifiers with a prefix, such as scar:DWB96_02295, appear to be sequence matches in KEGG and can belong to other species.

- Glycine => Iminoglycine + 2 H+ in the cytosol. glycine oxidase (EC 1.4.3.19), encoded by scar:DWB96_02295.
- (2R,5Z)-4-methyl-5-[2-(phosphonatooxy)ethylidene]-2,5-dihydro-1,3-thiazole-2-carboxylate => 2-(2-Carboxy-4-methylthiazol-5-yl)ethyl phosphate in the cytosol. 2-(2-carboxy-4-methylthiazol-5-yl)ethyl phosphate isomerase (EC 5.3.99.10), encoded by scar:DWB96_02300.
- 4-Methyl-5--2-hydroxyethyl-thiazole + ATP <=> 4-Methyl-5--2-phosphoethyl-thiazole + ADP + H+ in the cytosol. Hydroxyethylthiazole Kinase (EC 2.7.1.50), encoded by scar:DWB96_04210.
- H+ + 4-Methyl-5--2-phosphoethyl-thiazole + 4-Amino-2-methyl-5-diphosphomethylpyrimidine <=> PPi + Thiamine phosphate in the cytosol. Tmp-Ppase (EC 2.5.1.3), encoded by scar:DWB96_04215.
- Thiamine phosphate + ADP => Thiamin + ATP in the cytosol. ATP:thiamine phosphotransferase (EC 2.7.1.89), encoded by lej:ETW24_20410.
- ATP + Thiamin <=> AMP + TPP + H+ in the cytosol. Thiamine Pyrophosphokinase (EC 2.7.6.2), encoded by scar:DWB96_08280.
- H2O + TPP <=> Phosphate + H+ + Thiamine phosphate in the cytosol. Thiamin Diphosphate Phosphohydrolase (EC 3.6.1.15), encoded by psuu:Psuf_007680 or lst:LSS_06065 or scar:DWB96_08290.
- H2O + Thiamine phosphate => Phosphate + H+ + Thiamin in the cytosol. Rxnqt-4191.D (EC 3.1.3.-, 3.1.3.100, 3.1.3.2), encoded by psuu:Psuf_007680 or scar:DWB96_01470 or lst:LSS_06065 or scar:DWB96_08290 or llm:llmg_1854.
- Toxopyrimidine + ATP <=> ADP + H+ + 4-Amino-5-phosphomethyl-2-methylpyrimidine in the cytosol. Hydroxymethylpyrimidine Kinase (Phosphorylating) (EC 2.7.1.49), encoded by scar:DWB96_04205.
- 4-Amino-5-phosphomethyl-2-methylpyrimidine + ATP <=> 4-Amino-2-methyl-5-diphosphomethylpyrimidine + ADP in the cytosol. Hydroxymethylpyrimidine Phosphokinase (EC 2.7.4.7), encoded by scar:DWB96_04205.
- Toxopyrimidine + 4-Methyl-5--2-hydroxyethyl-thiazole => H2O + Thiamin in the cytosol. Thiamin Hydrolase (EC 3.5.99.2), encoded by scar:DWB96_04200.

Genes: lej:ETW24_20410, psuu:Psuf_007680, scar:DWB96_01470, lst:LSS_06065, scar:DWB96_08290, llm:llmg_1854, scar:DWB96_02295, scar:DWB96_02300, scar:DWB96_08280, scar:DWB96_04210, scar:DWB96_04205, scar:DWB96_04200, scar:DWB96_04215